AGORA 1.03 Yersinia enterocolitica subsp. enterocolitica 8081: Oxidative phosphorylation
Organism: Yersinia enterocolitica subsp. enterocolitica 8081
3 reactions and 5 genes.

- 4 H+ [cytosol] + 0.5 O2 [cytosol] + Ubiquinol-8 [cytosol] → H2O [cytosol] + 4 H+ [extracellular space] + Ubiquinone-8 [cytosol]. Cytochrome Cbb3 oxidase (Ubiquinol), encoded by 393305.7.peg.3345 and 393305.7.peg.3346 and 393305.7.peg.3347 and 393305.7.peg.3348.
- 4 H+ [cytosol] + Menaquinol 8 [cytosol] + 0.5 O2 [cytosol] → H2O [cytosol] + 4 H+ [extracellular space] + Menaquinone 8 [cytosol]. Cytochrome oxidase, proton pump (Menaquinol), encoded by 393305.7.peg.3345 and 393305.7.peg.3346 and 393305.7.peg.3347 and 393305.7.peg.3348.
- H2O + Diphosphate → H+ + 2 phosphate in the cytosol. Inorganic Diphosphatase (EC 3.6.1.1), encoded by g.26596.CDS.864.

Genes: 393305.7.peg.3345, 393305.7.peg.3346, 393305.7.peg.3347, 393305.7.peg.3348, g.26596.CDS.864